One subsystem of GCA_051201525.1 (dienerlab/2026_strain_course), a genome-scale metabolic model of an organism or community that the file does not name: 3 reactions.

reaction | equation | compartment | EC | gene rule | PMID
Cytidine aminohydrolase | H2O + H+ + Cytidine => NH3 + Uridine | cytosol | 3.5.4.5 | - | -
Deoxycytidine aminohydrolase | H2O + H+ + Deoxycytidine => NH3 + Deoxyuridine | cytosol | 3.5.4.5 | - | -
5'-deoxy-5-fluorocytidine aminohydrolase | H2O + H+ + 5'-Deoxy-5-fluorocytidine => NH3 + Doxifluridine | cytosol | 3.5.4.5 | - | -

Subsystem: pyrimidine deoxyribonucleosides salvage